# Cardiolipin Biosynthesis CL(i-14:0/i-15:0/i-15:0/i-24:0) (SMP0062800, PW063756)

Organism: Homo sapiens
Category: Disease

## Description
Cardiolipin (CL) is an important component of the inner mitochondrial membrane where it constitutes about 20% of the total lipid composition. It is essential for the optimal function of numerous enzymes that are involved in mitochondrial energy metabolism. (Wikipedia) Cardiolipin biosynthesis occurs mainly in the mitochondria, but there also exists an alternative synthesis route for CDP-diacylglycerol that takes place in the endoplasmic reticulum. This second route may supplement this pathway. All membrane-localized enzymes are coloured dark green in the image. First, dihydroxyacetone phosphate (or glycerone phosphate) from glycolysis is used by the cytosolic enzyme glycerol-3-phosphate dehydrogenase [NAD(+)] to synthesize sn-glycerol 3-phosphate. Second, the mitochondrial outer membrane enzyme glycerol-3-phosphate acyltransferase esterifies an acyl-group to the sn-1 position of sn-glycerol 3-phosphate to form 1-acyl-sn-glycerol 3-phosphate (lysophosphatidic acid or LPA). Third, the enzyme 1-acyl-sn-glycerol-3-phosphate acyltransferase converts LPA into phosphatidic acid (PA or 1,2-diacyl-sn-glycerol 3-phosphate) by esterifying an acyl-group to the sn-2 position of the glycerol backbone. PA is then transferred to the inner mitochondrial membrane to continue cardiolipin synthesis. Fourth, magnesium-dependent phosphatidate cytidylyltransferase catalyzes the conversion of PA into CDP-diacylglycerol. Fifth, CDP-diacylglycerol--glycerol-3-phosphate 3-phosphatidyltransferase synthesizes phosphatidylglycerophosphate (PGP). Sixth, phosphatidylglycerophosphatase and protein-tyrosine phosphatase dephosphorylates PGP to form phosphatidylglycerol (PG). Last, cardiolipin synthase catalyzes the synthesis of cardiolipin by transferring a phosphatidyl group from a second CDP-diacylglycerol to PG. It requires a divalent metal cation cofactor. Newly synthesized cardiolipins undergo remodeling, a process carried out by the enzyme tafazzin. A mutated tafazzin gene disrupts this post-synthetic remodeling and causes Barth syndrome (BTHS), an X-linked human disease (PMID: 16973164). BTHS patients seem to lack acyl specificity and consequently, many potential cardiolipin species can exist (PMID: 16226238).

## Reactions
1. NADH + Dihydroxyacetone phosphate + Hydrogen Ion => NAD + Glycerol 3-phosphate; enzyme: Glycerol-3-phosphate dehydrogenase [NAD(+)], cytoplasmic (GPD1)
2. Isotetradecanoyl-CoA + Glycerol 3-phosphate => Coenzyme A + LPA(i-14:0/0:0); enzyme: Glycerol-3-phosphate acyltransferase 1, mitochondrial (GPAM)
3. LPA(i-14:0/0:0) + Isopentadecanoyl-CoA => Coenzyme A + PA(i-14:0/i-15:0); enzyme: 1-acyl-sn-glycerol-3-phosphate acyltransferase epsilon (AGPAT5)
4. Cytidine triphosphate + PA(i-14:0/i-15:0) => CDP-DG(i-14:0/i-15:0) + Pyrophosphate; enzyme: Phosphatidate cytidylyltransferase 2 (CDS2); EC 2.7.7.41
5. CDP-DG(i-14:0/i-15:0) + Glycerol 3-phosphate => PGP(i-14:0/i-15:0) + Cytidine monophosphate; enzyme: CDP-diacylglycerol--glycerol-3-phosphate 3-phosphatidyltransferase, mitochondrial (PGS1); EC 2.7.8.5
6. PGP(i-14:0/i-15:0) + Water => PG(i-14:0/i-15:0) + Phosphate; enzyme: Phosphatidylglycerophosphatase and protein-tyrosine phosphatase 1 (PTPMT1)
7. PG(i-14:0/i-15:0) + CDP-DG(i-15:0/i-24:0) => Cytidine monophosphate + CL(i-14:0/i-15:0/i-15:0/i-24:0); enzyme: Cardiolipin synthase (CRLS1)

## Linked pathways
Glycolysis via Dihydroxyacetone phosphate

## Proteins
Phosphatidate cytidylyltransferase 2 (CDS2, O95674); Cardiolipin synthase (CRLS1, Q9UJA2); CDP-diacylglycerol--glycerol-3-phosphate 3-phosphatidyltransferase, mitochondrial (PGS1, Q32NB8); Glycerol-3-phosphate acyltransferase 1, mitochondrial (GPAM, Q9HCL2); Glycerol-3-phosphate dehydrogenase [NAD(+)], cytoplasmic (GPD1, P21695); Phosphatidylglycerophosphatase and protein-tyrosine phosphatase 1 (PTPMT1, Q8WUK0); 1-acyl-sn-glycerol-3-phosphate acyltransferase epsilon (AGPAT5, Q9NUQ2)

## Metabolites
CDP-DG(i-14:0/i-15:0); CDP-DG(i-15:0/i-24:0); CL(i-14:0/i-15:0/i-15:0/i-24:0); Coenzyme A; Cytidine monophosphate; Cytidine triphosphate; Dihydroxyacetone phosphate; Glycerol 3-phosphate; Hydrogen Ion; Isopentadecanoyl-CoA; Isotetradecanoyl-CoA; LPA(i-14:0/0:0); NAD; NADH; PA(i-14:0/i-15:0); PG(i-14:0/i-15:0); PGP(i-14:0/i-15:0); Phosphate; Pyrophosphate; Water

## References
PMID 16678169, PMID 21173190, PMID 22409430, PMID 18238778, PMID 16460752, PMID 24549054, PMID 7772607, PMID 14702039, PMID 17974005